Pantothenate and CoA biosynthesis in Lactobacillus plantarum (strain ST-III)
Subsystem of Path2Models BMID000000141441, a genome-scale metabolic model of Lactobacillus plantarum (strain ST-III). It holds 14 reactions and 11 genes.
The model assigns no subsystems; reactions are grouped by the KEGG pathway of their KEGG reaction, so a group may be only a fragment of its pathway. Arrows are two-way because the pipeline did not curate directions.

- 3-methyl-2-oxobutanoate + L-glutamate <-> L-valine zwitterion + 2-oxoglutarate in the intracellular. L-Valine:2-oxoglutarate aminotransferase (EC 2.6.1.42, 2.6.1.6), encoded by LPST_C1985. KEGG R01214.
- H(+) + 2 pyruvate <-> CO(2) + 2-acetyllactate in the intracellular. pyruvate:pyruvate acetaldehydetransferase (decarboxylating) (EC 2.2.1.6, 4.1.3.18), encoded by LPST_C0807. KEGG R00006, R00226.
- H(+) + L-aspartate(1-) <-> CO(2) + beta-alanine zwitterion in the intracellular. L-aspartate 1-carboxy-lyase (beta-alanine-forming) (EC 4.1.1.11, 4.1.1.15), encoded by LPST_C2799. KEGG R00489.
- H(+) + N-[(R)-4-phosphonatopantothenoyl]-L-cysteinate <-> CO(2) + D-pantetheine 4'-phosphate in the intracellular. N-[(R)-4'-Phosphopantothenoyl]-L-cysteine carboxy-lyase (EC 4.1.1.36), encoded by LPST_C1279. KEGG R03269.
- H(+) + D-pantetheine 4'-phosphate + ADP <-> pantetheine + ATP in the intracellular. ATP:pantothenate 4'-phosphotransferase (EC 2.7.1.33, 2.7.1.34), encoded by LPST_C0716. KEGG R02971.
- H(+) + ATP + D-pantetheine 4'-phosphate <-> diphosphate(3-) + 3'-dephospho-CoA(2-) in the intracellular. ATP:pantetheine-4'-phosphate adenylyltransferase (EC 2.7.7.3), encoded by LPST_C1762. KEGG R03035.
- H(+) + CoA + ADP <-> ATP + 3'-dephospho-CoA(2-) in the intracellular. ATP:dephospho-CoA 3'-phosphotransferase (EC 2.7.1.24), encoded by LPST_C1190. KEGG R00130.
- H2O + 3'-dephospho-CoA(2-) <-> 2 H(+) + AMP + D-pantetheine 4'-phosphate in the intracellular. Dephospho-CoA nucleotidohydrolase (EC 3.6.1.9), encoded by LPST_C1762. KEGG R03036.
- H(+) + diphosphate(3-) + AMP + N-[(R)-4-phosphonatopantothenoyl]-L-cysteinate <-> ATP + (R)-4'-phosphopantothenate + L-cysteine zwitterion in the intracellular. (R)-4'-Phosphopantothenate:L-cysteine ligase (EC 6.3.2.5), encoded by LPST_C1279. KEGG R04230.
- (R)-4'-phosphopantothenate + L-cysteine zwitterion + CTP(3-) <-> H(+) + diphosphate(3-) + CMP + N-[(R)-4-phosphonatopantothenoyl]-L-cysteinate in the intracellular. (R)-4'-Phosphopantothenate:L-cysteine ligase (EC 6.3.2.5), encoded by LPST_C1279. KEGG R04231.
- H(+) + N-[(R)-4-phosphonatopantothenoyl]-L-cysteinate + ADP <-> ATP + N-[(R)-pantothenoyl]-L-cysteinate in the intracellular. ATP:pantothenate 4'-phosphotransferase (EC 2.7.1.33), encoded by LPST_C0716. KEGG R04391.
- H(+) + (R)-4'-phosphopantothenate + ADP <-> ATP + (R)-pantothenate in the intracellular. ATP:pantothenate 4'-phosphotransferase (EC 2.7.1.33), encoded by LPST_C0716. KEGG R03018.
- CoA + apo-[acyl-carrier protein] <-> adenosine 3',5'-bisphosphate + holo-[acyl-carrier protein] in the intracellular. CoA:apo-[acyl-carrier-protein] pantetheinephosphotransferase (EC 2.7.8.-, 2.7.8.7), encoded by LPST_C0425 or LPST_C1339. KEGG R01625.
- H(+) + NADPH + 2-dehydropantoate <-> NADP(+) + (R)-pantoate in the intracellular. (R)-Pantoate:NADP+ 2-oxidoreductase (EC 1.1.1.169), encoded by LPST_C2087 or LPST_C2292. KEGG R02472.